# Biosynthesis of vancomycin group antibiotics - Limnohabitans sp. TEGF004
KEGG pathway limt01055
Organism: Limnohabitans sp. TEGF004 (Prokaryotes > Bacteria > Betaproteobacteria > Limnohabitans)
The steps and any description are KEGG's general ones. This genome's genes are matched to them by orthology.
Only part of this genome's gene assignments is listed here.
Class: Metabolism > Metabolism of terpenoids and polyketides

[Reactions]
- dTDP-glucose => dTDP-4-oxo-6-deoxy-D-glucose. dTDP-glucose <=> dTDP-4-oxo-6-deoxy-D-glucose + H2O (R06513, EC 4.2.1.46). Catalysed by dTDP-glucose 4,6-dehydratase: rmlB (LTEGF4_02640).
